Amino Acid Metabolism:Valine, leucine and isoleucine degradation in an organism or community that the file does not name
Subsystem of iCY1106 (ModelSEED/ModelSEEDDatabase), a genome-scale metabolic model of an organism or community that the file does not name. It holds 28 reactions and 28 genes.

1. branched-chain-amino-acid transaminase (MAL0307), EC 2.6.1.42
   l-glutamate + 4-methyl-2-oxopentanoate <-> 2-oxoglutarate + l-leucine  (cytoplasm)
   Genes: MA-184-571

2. branched-chain-amino-acid transaminase (MAL0309), EC 2.6.1.42
   l-glutamate + (s)-3-nethyl-2-oxopentanoate -> 2-oxoglutarate + l-isoleucine  (cytoplasm)
   Genes: MA-184-571

3. branched-chain-amino-acid transaminase (MAL0311), EC 2.6.1.42
   l-glutamate + (r)-2-oxoisovalerate -> 2-oxoglutarate + l-valine  (cytoplasm)
   Genes: MA-184-571

4. 2-oxoisovalerate dehydrogenase complex (MAL0313), EC 1.2.4.4, 1.8.1.4, 2.3.1.168
   coenzyme a + nad+ + 4-methyl-2-oxopentanoate -> NADH + carbon dioxide + 3-isovaleryl-coa  (mitochondrion)
   Genes: (MA-153-44 and MA-055-169 and MA-173-20) or (MA-268-72 and MA-055-169 and MA-173-20)

5. Isovaleryl-CoA dehydrogenase (MAL0316), EC 1.3.8.4
   Flavin adenine dinucleotide oxidized + 3-isovaleryl-coa -> Flavin adenine dinucleotide reduced + 3-nethylcrotonyl-coa  (mitochondrion)
   Genes: MA-153-563

6. Methylcrotonoyl-CoA carboxylase (MAL0334), EC 6.4.1.4
   adenosine 5'-triphosphate + hydrogencarbonate + 3-nethylcrotonyl-coa <-> orthophosphate + adenosine 5'-diphosphate + trans-3-methylglutaconyl-coa  (mitochondrion)
   Genes: MA-173-158

7. methylglutaconyl-CoA hydratase (MAL0335), EC 4.2.1.18
   water + trans-3-methylglutaconyl-coa <-> (s)-3-hydroxy-3-methylglutaryl-coa  (mitochondrion)
   Genes: MA-112-160

8. 2-oxoisovalerate dehydrogenase complex (MAL0315), EC 1.2.4.4, 1.8.1.4, 2.3.1.168
   coenzyme a + nad+ + (s)-3-nethyl-2-oxopentanoate -> NADH + carbon dioxide + 2-methylbutanoyl-CoA  (mitochondrion)
   Genes: (MA-153-44 and MA-055-169 and MA-173-20) or (MA-268-72 and MA-055-169 and MA-173-20)

9. Acyl-CoA dehydrogenase (MAL0317), EC 1.3.99.12
   Flavin adenine dinucleotide oxidized + 2-methylbutanoyl-CoA -> Flavin adenine dinucleotide reduced + 2-methylcrotonoyl-coa  (mitochondrion)
   Genes: MA-055-33

10. Enoyl-CoA hydratase (MAL0322), EC 4.2.1.17
   water + 2-methylcrotonoyl-coa -> (2S,3S)-3-Hydroxy-2-methylbutanoyl-CoA  (mitochondrion)
   Genes: MA-326-201

11. Enoyl-CoA hydratase (MAL0319), EC 4.2.1.17
   water + nethacrylyl-coa <-> (S)-3-hydroxy-isobutanoyl-CoA  (cytoplasm)
   Genes: MA-139-12

12. Enoyl-CoA hydratase (MAL0320), EC 4.2.1.17
   water + 2-methylcrotonoyl-coa <-> (2S,3S)-3-Hydroxy-2-methylbutanoyl-CoA  (cytoplasm)
   Genes: MA-139-12

13. 3-hydroxyacyl-CoA dehydrogenase (MAL0323), EC 1.1.1.35
   nad+ + (2S,3S)-3-Hydroxy-2-methylbutanoyl-CoA <-> H+ + NADH + 2-Methylacetoacetyl-CoA  (cytoplasm)
   Genes: MA-323-185

14. acetyl-CoA acyltransferase (MAL0325), EC 2.3.1.16
   coenzyme a + 2-Methylacetoacetyl-CoA -> acetyl coenzyme a + propionyl-coa  (cytoplasm)
   Genes: (MA-189-293) or (MA-072-257)

15. 3-hydroxyisobutyrate dehydrogenase (MAL0326), EC 1.1.1.31
   nad+ + 3-Hydroxyisobutyrate <-> H+ + NADH + (S)-Methylmalonate semialdehyde  (cytoplasm)
   Genes: (MA-268-49) or (MA-184-437) or (MA-067-328)

16. aldehyde dehydrogenase (MAL0328), EC 1.2.1.3
   water + nad+ + (S)-Methylmalonate semialdehyde -> 2 H+ + NADH + Methylmalonate  (cytoplasm)
   Genes: (MA-073-414) or (MA-115-3) or (MA-090-227) or (MA-173-218)

17. 3-hydroxyisobutyrate dehydrogenase (MAL0327), EC 1.1.1.31
   nad+ + 3-Hydroxyisobutyrate <-> NADH + H+ + (S)-Methylmalonate semialdehyde  (mitochondrion)
   Genes: (MA-184-437) or (MA-067-328)

18. aldehyde dehydrogenase (MAL0329), EC 1.2.1.3
   nad+ + water + (S)-Methylmalonate semialdehyde -> NADH + 2 H+ + Methylmalonate  (mitochondrion)
   Genes: (MA-173-218) or (MA-184-103)

19. 4-aminobutyrate aminotransferase (MAL0330), EC 2.6.1.22
   (S)-Methylmalonate semialdehyde + l-glutamate <-> 2-oxoglutarate + L-3-Amino-isobutanoate  (mitochondrion)
   Genes: MA-334-90

20. branched-chain-amino-acid transaminase (MAL0308), EC 2.6.1.42
   l-glutamate + 4-methyl-2-oxopentanoate <-> 2-oxoglutarate + l-leucine  (mitochondrion)
   Genes: MA-173-159

21. branched-chain-amino-acid transaminase (MAL0312), EC 2.6.1.42
   2-oxoglutarate + l-valine <-> l-glutamate + (r)-2-oxoisovalerate  (mitochondrion)
   Genes: MA-173-159

22. branched-chain-amino-acid transaminase (MAL0310), EC 2.6.1.42
   l-glutamate + (s)-3-nethyl-2-oxopentanoate -> 2-oxoglutarate + l-isoleucine  (mitochondrion)
   Genes: MA-173-159

23. 2-oxoisovalerate dehydrogenase complex (MAL0314), EC 1.2.4.4, 1.8.1.4, 2.3.1.168
   coenzyme a + nad+ + (r)-2-oxoisovalerate -> NADH + carbon dioxide + isobutyryl-coa  (mitochondrion)
   Genes: (MA-153-44 and MA-055-169 and MA-173-20) or (MA-268-72 and MA-055-169 and MA-173-20)

24. Acyl-CoA dehydrogenase (MAL0318), EC 1.3.99.12, 1.3.99.-
   Flavin adenine dinucleotide oxidized + isobutyryl-coa <-> Flavin adenine dinucleotide reduced + nethacrylyl-coa  (mitochondrion)
   Genes: (MA-055-33) or (MA-210-98)

25. Enoyl-CoA hydratase (MAL0321), EC 4.2.1.17
   water + nethacrylyl-coa <-> (S)-3-hydroxy-isobutanoyl-CoA  (mitochondrion)
   Genes: MA-326-201

26. malonate-semialdehyde dehydrogenase (MAL0331), EC 1.2.1.18
   coenzyme a + nad+ + 3-oxopropanoate;nalonate semialdehyde -> acetyl coenzyme a + NADH + carbon dioxide  (mitochondrion)
   Genes: MA-153-351 Closed in the default model.

27. malonate-semialdehyde dehydrogenase (MAL0332), EC 1.2.1.18
   coenzyme a + nicotinamide adenine dinucleotide phosphate + 3-oxopropanoate;nalonate semialdehyde <-> NADPH + H+ + malonyl-coa  (mitochondrion)
   Genes: MA-153-351

28. Methylcrotonoyl-CoA carboxylase (MAL0333), EC 6.4.1.4
   adenosine 5'-triphosphate + hydrogencarbonate + 3-nethylcrotonyl-coa -> adenosine 5'-diphosphate + orthophosphate + trans-3-methylglutaconyl-coa  (cytoplasm)
   Genes: (MA-101-475) or (MA-073-147) or (MA-173-158)